One subsystem of I48 (AGStecher/OMM12-Resource), a genome-scale metabolic model of Bacteroides caecimuris: 15 reactions and 3 genes.

reaction | equation | compartment | EC | gene rule | PMID
L-Leucine:2-oxoglutarate aminotransferase | 2-Oxoglutarate + L-Leucine <=> L-Glutamate + 4MOP | cytosol | 2.6.1.42 | QQR18763_1 | -
L-Valine:2-oxoglutarate aminotransferase | 2-Oxoglutarate + L-Valine <=> L-Glutamate + 3-Methyl-2-oxobutanoate | cytosol | 2.6.1.42 | QQR18763_1 | -
L-Isoleucine:2-oxoglutarate aminotransferase | 2-Oxoglutarate + L-Isoleucine <=> L-Glutamate + 3MOP | cytosol | 2.6.1.42 | QQR18763_1 | -
2,3-Dihydroxy-3-methylbutanoate hydro-lyase | 2,3-Dihydroxy-isovalerate => H2O + 3-Methyl-2-oxobutanoate | cytosol | 4.2.1.9 | QQR16635_1 | -
(R)-2,3-Dihydroxy-3-methylbutanoate hydro-lyase | (2R)-2,3-dihydroxy-3-methylbutanoate => H2O + 3-Methyl-2-oxobutanoate | cytosol | 4.2.1.9 | QQR16635_1 | -
pyruvate:pyruvate acetaldehydetransferase (decarboxylating) | 2 Pyruvate + H+ => CO2 + ALCTT | cytosol | 2.2.1.6, 4.1.3.18 | QQR16636_1 | -
2-Acetolactate pyruvate-lyase (carboxylating) | ALCTT + TPP <=> Pyruvate + 2-Hydroxyethyl-ThPP | cytosol | 2.2.1.6, 4.1.3.18 | QQR16636_1 | -
pyruvate:thiamin diphosphate acetaldehydetransferase (decarboxylating) | Pyruvate + H+ + TPP => CO2 + 2-Hydroxyethyl-ThPP | cytosol | 2.2.1.6, 4.1.3.18 | QQR16636_1 | -
(S)-2-Aceto-2-hydroxybutanoate pyruvate-lyase (carboxylating) | 2-Hydroxyethyl-ThPP + 2-Oxobutyrate <=> TPP + 2-Aceto-2-hydroxybutanoate | cytosol | 2.2.1.6, 4.1.3.18 | QQR16636_1 | -
(S)-2-Acetolactate pyruvate-lyase (carboxylating) | TPP + (2S)-2-hydroxy-2-methyl-3-oxobutanoate <=> Pyruvate + 2-Hydroxyethyl-ThPP | cytosol | 2.2.1.6, 4.1.3.18 | QQR16636_1 | -
pyruvate:2-oxobutanoate acetaldehydetransferase (decarboxylating) | Pyruvate + H+ + 2-Oxobutyrate => CO2 + 2-Aceto-2-hydroxybutanoate | cytosol | 2.2.1.6, 4.1.3.18 | QQR16636_1 | -
ketol-acid reductoisomerase (2-Acetolactate) | H+ + NADPH + 2-Aceto-2-hydroxybutanoate <=> NADP + 2,3-Dihydroxy-3-methylvalerate | cytosol | 1.1.1.383 | - | -
(R)-2,3-Dihydroxy-3-methylpentanoate hydro-lyase | 2,3-Dihydroxy-3-methylvalerate => H2O + 3MOP | cytosol | 4.2.1.9 | QQR16635_1 | -
dihydroxy-acid dehydratase (2,3-dihydroxy-3-methylpentanoate) | 2,3-Dihydroxy-3-methylvalerate => H2O + (R)-2-Oxo-3-methylpentanoate | cytosol | 4.2.1.9 | QQR16635_1 | -
pyruvate:pyruvate acetaldehydetransferase (decarboxylating) | 2 Pyruvate + H+ => CO2 + (2S)-2-hydroxy-2-methyl-3-oxobutanoate | cytosol | 2.2.1.6, 4.1.3.18 | QQR16636_1 | -

Subsystem: L-valine biosynthesis